One subsystem of 679197.3 (emmamglass/ProbioticsAndWomensHealth), a genome-scale metabolic model of Segniliparus rugosus ATCC BAA-974: 9 reactions and 8 genes.
The model file names no subsystems; reactions are grouped by the subsystem or pathway that their identifiers have in BiGG, VMH, KEGG or MetaCyc, so a group may be only a fragment of its pathway.
Identifiers like srt:Srot_2650 are KEGG genes, often of other species, which seem to stand in for this genome's matching genes.

- D-Ribulose5-phosphate => 3-4-dihydroxy-2-butanone4-phosphate + Formate + H+ in the cytosol. 3,4-Dihydroxy-2-butanone 4-phosphate synthase (EC 4.1.99.12), encoded by srt:Srot_2650.
- 4--1-D-Ribitylamino-5-aminouracil + 3-4-dihydroxy-2-butanone4-phosphate => 6-7-Dimethyl-8--1-D-ribityllumazine + 2 H2O + Phosphate + H+ in the cytosol. 5-amino-6-(D-ribitylamino)uracil butanedionetransferase (EC 2.5.1.78), encoded by srt:Srot_2649.
- H+ + 2 6-7-Dimethyl-8--1-D-ribityllumazine => Riboflavin + 4--1-D-Ribitylamino-5-aminouracil in the cytosol. 6,7-Dimethyl-8-(1-D-ribityl)lumazine:6,7-dimethyl-8-(1-D-ribityl) (EC 2.5.1.9), encoded by srt:Srot_2651.
- Riboflavin + ATP <=> ADP + FMN in the cytosol. ATP:riboflavin 5'-phosphotransferase (EC 2.7.1.26), encoded by sbr:SY1_23010 or srt:Srot_2001.
- ATP + FMN => PPi + FAD in the cytosol. ATP:FMN adenylyltransferase (EC 2.7.7.2), encoded by sbr:SY1_23010 or srt:Srot_2001.
- 3 H2O + GTP => 2,5-Diamino-6-(5'-phosphoribosylamino)-4-pyrimidineone + PPi + Formate + 3 H+ in the cytosol. GTP 7,8-8,9-dihydrolase (diphosphate-forming) (EC 3.5.4.25), encoded by srt:Srot_2650 or arn:CGK93_10245.
- H2O + H+ + 2,5-Diamino-6-(5'-phosphoribosylamino)-4-pyrimidineone => 5-Amino-6--5-phosphoribosylaminouracil + NH3 in the cytosol. 2,5-Diamino-6-hydroxy-4-(5-phosphoribosylamino)-pyrimidine 2-aminohydrolase (EC 3.5.4.26), encoded by srt:Srot_2652.
- NADP + 5-Amino-6--5-phosphoribitylaminouracil <=> NADPH + H+ + 5-Amino-6--5-phosphoribosylaminouracil in the cytosol. 5-Amino-6-(5-Phosphoribitylamino)Uracil:Nadp+ 1'-Oxidoreductase (EC 1.1.1.193), encoded by srt:Srot_2652.
- 5-Amino-6--5-phosphoribitylaminouracil + H2O => 4--1-D-Ribitylamino-5-aminouracil + Phosphate in the cytosol. 5-amino-6-(5-phosphoribitylamino)uracil phosphatase (EC 3.1.3.-, 3.1.3.104), encoded by mlv:CVS47_02848.

Genes: srt:Srot_2650, arn:CGK93_10245, mlv:CVS47_02848, sbr:SY1_23010, srt:Srot_2001, srt:Srot_2649, srt:Srot_2651, srt:Srot_2652

Subsystem: Riboflavin metabolism